One subsystem of 1349.244 (emmamglass/PATHGENN), a genome-scale metabolic model of Streptococcus uberis: 9 reactions and 9 genes.
The model file names no subsystems; reactions are grouped by the subsystem or pathway that their identifiers have in BiGG, VMH, KEGG or MetaCyc, so a group may be only a fragment of its pathway.
The model names genes by KEGG entries, such as sub:SUB0014. These are probably homologs, not this organism's own genes.

1. 6-Methylthiopurine 5'-Monophosphate Ribonucleotide:Diphosphate Phospho-D-Ribosyltransferase, EC 2.4.2.8
   6-Methylmercaptopurine + PRPP <-> 6-Methylthioinosine-5'-monophosphate + PPi + H+  (cytosol)
   Genes: sub:SUB0014

2. 6-Thioinosine 5'-Monophosphate:Diphosphate Phospho-D-Ribosyltransferase, EC 2.4.2.8
   Mercaptopurine + PRPP <-> 6-Thioinosine 5'-monophosphate + PPi + H+  (cytosol)
   Genes: sub:SUB0014

3. 6-thioinosine 5'-monophosphate:NAD+ oxidoreductase, EC 1.1.1.205
   H2O + NAD + 6-Thioinosine 5'-monophosphate <-> 6-Thioxanthine 5'-monophosphate + NADH + H+  (cytosol)
   Genes: sub:SUB1862 or pnp:IJ22_42720

4. 6-Thioxanthine 5'-Monophosphate:L-Glutamine Amido-Ligase (Amp-Forming), EC 6.3.5.2
   6-Thioxanthine 5'-monophosphate + H2O + ATP + L-Glutamine <-> 6-Thioguanosine monophosphate + PPi + AMP + L-Glutamate + 3 H+  (cytosol)
   Genes: sub:SUB0891

5. 6-Thioguanosine Monophosphate:Diphosphate Phospho-D-Ribosyltransferase, EC 2.4.2.8
   Thioguanine + PRPP <-> 6-Thioguanosine monophosphate + PPi + H+  (cytosol)
   Genes: sub:SUB0014

6. ATP:5-fluorouridine 5'-phosphotransferase, EC 2.7.1.48
   5-Fluorouridine + ATP <-> 5-Fluorouridine monophosphate + ADP + H+  (cytosol)
   Genes: sub:SUB1217

7. 5'-deoxy-5-fluorocytidine aminohydrolase, EC 3.5.4.5
   5'-Deoxy-5-fluorocytidine + H2O + H+ <-> Doxifluridine + NH3  (cytosol)
   Genes: sub:SUB0951 or sagp:V193_04415

8. SN38 glucuronide glucuronosohydrolase, EC 3.2.1.31
   SN-38G + H2O <-> SN-38 + beta-D-Glucuronic acid  (cytosol)
   Genes: sub:SUB1206

9. ATP:5-fluorodeoxyuridine 5'-phosphotransferase, EC 2.7.1.21
   Floxuridine + ATP <-> 5-Fluorodeoxyuridine monophosphate + ADP + H+  (cytosol)
   Genes: sub:SUB0870

Subsystem: Drug metabolism - other enzymes